One subsystem of R_intestinalis_L182 (cumbof/muODE), a genome-scale metabolic model of an organism or community that the file does not name: 7 reactions and 4 genes.

- D-glucose-6-phosphate <=> D-fructose-6-phosphate in the cytosol. D-glucose-6-phosphate aldose-ketose-isomerase (EC 5.3.1.9), encoded by LR027880_1_1799 or LR027880_1_3678.
- D-mannose-6-phosphate <=> D-fructose-6-phosphate in the cytosol. D-mannose-6-phosphate aldose-ketose-isomerase (EC 5.3.1.8), encoded by LR027880_1_1073.
- beta-D-Glucose 6-phosphate <=> D-fructose-6-phosphate in the cytosol. beta-D-Glucose 6-phosphate ketol-isomerase (EC 5.3.1.9), encoded by LR027880_1_1799 or LR027880_1_3678.
- ATP + D-Mannose => H+ + ADP + D-mannose-6-phosphate in the cytosol. ATP:D-mannose 6-phosphotransferase (EC 2.7.1.1, 2.7.1.2), encoded by LR027880_1_237.
- D-mannose-6-phosphate <=> 6-O-phosphonato-beta-D-fructofuranose in the cytosol. D-mannose-6-phosphate aldose-ketose-isomerase (EC 5.3.1.8), encoded by LR027880_1_1073.
- 6-O-phosphonato-alpha-D-glucopyranose <=> 6-O-phosphonato-beta-D-fructofuranose in the cytosol. alpha-D-Glucose 6-phosphate ketol-isomerase (EC 5.3.1.9), encoded by LR027880_1_1799 or LR027880_1_3678.
- D-glucose-6-phosphate <=> beta-D-Glucose 6-phosphate in the cytosol. alpha-D-Glucose 6-phosphate ketol-isomerase (EC 5.3.1.9), encoded by LR027880_1_1799 or LR027880_1_3678.

Subsystem: 1,5-anhydrofructose degradation